One subsystem of BiGG (Jingyi-Cai/OptME), a genome-scale metabolic model of an organism or community that the file does not name: 11 reactions.
The model file names no subsystems; reactions are grouped by the subsystem or pathway that their identifiers have in BiGG, VMH, KEGG or MetaCyc, so a group may be only a fragment of its pathway.

1. Glucose transport via diffusion (vacuole [peroxisome] to cytosol)
   D-Glucose [peroxisome] <-> D-Glucose [cytosol]

2. ACHMS transport
   O Acetyl L homoserine [mitochondrion] -> O Acetyl L homoserine [cytosol]

3. CO transport via diffusion from the chloroplast to the cytosol
   Carbon monoxide [chloroplast] -> Carbon monoxide [cytosol]

4. AHCYS transport
   S-Adenosyl-L-homocysteine [chloroplast] <-> S-Adenosyl-L-homocysteine [cytosol]

5. NADP Transport from mitochondria to cytosol
   NADP+ [mitochondrion] -> NADP+ [cytosol]

6. Formate transport
   Formate [chloroplast] -> Formate [cytosol]

7. Lipoamide transport from the mitochondria to the cytosol
   Lipoamide [mitochondrion] -> Lipoamide [cytosol]

8. 5"-Deoxyadenosine transport from the mitochondria to the cytosol
   5'-Deoxyadenosine [mitochondrion] -> 5'-Deoxyadenosine [cytosol]

9. Coproporphyrinogen III transport from the chloroplast to the cytosol
   O-Phospho-L-homoserine [chloroplast] -> O-Phospho-L-homoserine [cytosol]

10. Cyanate transport
   Cyanate [extracellular space] <-> Cyanate [cytosol]

11. D-Lactate transport
   D-Lactate [extracellular space] <-> D-Lactate [cytosol]

Subsystem: Transport, cytosol